# De Novo Triacylglycerol Biosynthesis TG(16:1(9Z)/20:0/24:0) (SMP0065659, PW066669)

Organism: Mus musculus
Category: Metabolite Pathway / Metabolic

## Summary
A triglyceride (TG, triacylglycerol, TAG, or triacylglyceride) is an ester derived from glycerol and three fatty acids. Triglycerides are the main constituents of body fat in humans and other animals, as well as vegetable fat. They are also present in the blood to enable the bidirectional transference of adipose fat and blood glucose from the liver, and are a major component of human skin oils (Wikipedia). De novo biosynthesis of triglycerides is also known as the phosphatidic acid pathway, and it is mainly associated with the liver and adipose tissue. All membrane-localized enzymes are coloured dark green in the image. First, dihydroxyacetone phosphate (or glycerone phosphate) from glycolysis is used by the cytosolic enzyme glycerol-3-phosphate dehydrogenase [NAD(+)] to synthesize sn-glycerol 3-phosphate. Second, the mitochondrial outer membrane enzyme glycerol-3-phosphate acyltransferase esterifies an acyl-group to the sn-1 position of sn-glycerol 3-phosphate to form 1-acyl-sn-glycerol 3-phosphate (lysophosphatidic acid or LPA). The next three steps are localized to the endoplasmic reticulum membrane. The enzyme 1-acyl-sn-glycerol-3-phosphate acyltransferase converts LPA into phosphatidic acid (1,2-diacyl-sn-glycerol 3-phosphate) by esterifying an acyl-group to the sn-2 position of the glycerol backbone. Next, magnesium-dependent phosphatidate phosphatase catalyzes the conversion of phosphatidic acid into diacylglycerol. Last, the enzyme diacylglycerol O-acyltransferase synthesizes triacylglycerol from diacylglycerol and a fatty acyl-CoA.

## Reactions
1. NADH + Dihydroxyacetone phosphate + Hydrogen Ion => NAD + Glycerol 3-phosphate; enzyme: Glycerol-3-phosphate dehydrogenase [NAD(+)], cytoplasmic (Gpd1)
2. Palmitoleyl-CoA + Glycerol 3-phosphate => Coenzyme A + LPA(16:1(9Z)/0:0); enzyme: Glycerol-3-phosphate acyltransferase 1, mitochondrial (Gpam)
3. Transport: LPA(16:1(9Z)/0:0) [Mitochondrial Outer Membrane] => LPA(16:1(9Z)/0:0) [Endoplasmic Reticulum Membrane]
4. Eicosanoyl-CoA + LPA(16:1(9Z)/0:0) => Coenzyme A + PA(16:1(9Z)/20:0); enzyme: 1-acyl-sn-glycerol-3-phosphate acyltransferase beta (Agpat2)
5. Water + PA(16:1(9Z)/20:0) => DG(16:1(9Z)/20:0/0:0) + Phosphate; enzyme: Phosphatidate phosphatase LPIN1 (Lpin1)
6. Tetracosanoyl-CoA + DG(16:1(9Z)/20:0/0:0) => TG(16:1(9Z)/20:0/24:0) + Coenzyme A; enzyme: Diacylglycerol O-acyltransferase 1 (Dgat1)

## Linked pathways
Glycolysis via Dihydroxyacetone phosphate

## Proteins
Diacylglycerol O-acyltransferase 1 (Dgat1, Q9Z2A7); Glycerol-3-phosphate acyltransferase 1, mitochondrial (Gpam, Q61586); Phosphatidate phosphatase LPIN1 (Lpin1, Q91ZP3); 1-acyl-sn-glycerol-3-phosphate acyltransferase beta (Agpat2, Q8K3K7); Glycerol-3-phosphate dehydrogenase [NAD(+)], cytoplasmic (Gpd1, P13707)

## Metabolites
Coenzyme A; DG(16:1(9Z)/20:0/0:0); Dihydroxyacetone phosphate; Eicosanoyl-CoA; Glycerol 3-phosphate; Hydrogen Ion; LPA(16:1(9Z)/0:0); NAD; NADH; PA(16:1(9Z)/20:0); Palmitoleyl-CoA; Phosphate; TG(16:1(9Z)/20:0/24:0); Tetracosanoyl-CoA; Water

## References
PMID 8944226, PMID 3027100, PMID 3755721, PMID 3015943, PMID 11792863, PMID 11138012, PMID 16141072